One subsystem of Path2Models BMID000000142281, a genome-scale metabolic model of Burkholderia cepacia GG4: 27 reactions and 32 genes.
The model assigns no subsystems; reactions are grouped by the KEGG pathway of their KEGG reaction, so a group may be only a fragment of its pathway. Arrows are two-way because the pipeline did not curate directions.

reaction | equation | compartment | EC | gene rule | PMID
UTP:alpha-D-glucose-1-phosphate uridylyltransferase | H(+) + diphosphate(3-) + UDP-D-glucose(2-) <=> H(+) + UTP (3-) + alpha-D-glucose 1-phosphate(2-) | intracellular | 2.7.7.9 | GEM_1990 or GEM_4786 | -
alpha-D-Glucose 1-phosphate 1,6-phosphomutase | alpha-D-glucose 6-phosphate(2-) <=> alpha-D-glucose 1-phosphate(2-) | intracellular | 5.4.2.10, 5.4.2.2, 5.4.2.5, 5.4.2.6, 5.4.2.8 | GEM_2630 | -
UTP:N-acetyl-alpha-D-glucosamine-1-phosphate uridylyltransferase | H(+) + diphosphate(3-) + UDP-N-acetyl-alpha-D-glucosamine(2-) <=> H(+) + UTP (3-) + N-acetyl-alpha-D-glucosamine 1-phosphate(2-) | intracellular | 2.7.7.23 | GEM_0460 | -
Acetyl-CoA:D-glucosamine-1-phosphate N-acetyltransferase | H(+) + CoA + N-acetyl-alpha-D-glucosamine 1-phosphate(2-) <=> acetyl-CoA(4-) + alpha-D-glucosamine 1-phosphate(1-) | intracellular | 2.3.1.157 | GEM_0460 | -
acetyl-CoA:D-glucosamine-6-phosphate N-acetyltransferase | H(+) + CoA + N-acetyl-D-glucosamine 6-phosphate <=> acetyl-CoA(4-) + 2-ammonio-2-deoxy-D-glucopyranose 6-phosphate(1-) | intracellular | 2.3.1.4 | GEM_0616 | -
L-glutamine:D-fructose-6-phosphate isomerase (deaminating) | L-glutamine zwitterion + beta-D-fructofuranose 6-phosphate(2-) <=> 2-ammonio-2-deoxy-D-glucopyranose 6-phosphate(1-) + L-glutamate | intracellular | 2.6.1.16 | GEM_0459 or GEM_0617 or GEM_4516 or GEM_5016 or GEM_5238 | -
N-Acetyl-D-glucosamine-6-phosphate amidohydrolase | H2O + N-acetyl-D-glucosamine 6-phosphate <=> acetate + 2-ammonio-2-deoxy-D-glucopyranose 6-phosphate(1-) | intracellular | 3.5.1.25 | GEM_0616 | -
D-Glucosamine 1-phosphate 1,6-phosphomutase | alpha-D-glucosamine 1-phosphate(1-) <=> 2-ammonio-2-deoxy-D-glucopyranose 6-phosphate(1-) | intracellular | 5.4.2.10, 5.4.2.2 | GEM_2155 | -
D-glucosamine-6-phosphate aminohydrolase (ketol isomerizing) | H2O + 2-ammonio-2-deoxy-D-glucopyranose 6-phosphate(1-) <=> NH4(+) + beta-D-fructofuranose 6-phosphate(2-) | intracellular | 3.5.99.6 | GEM_0459 or GEM_0617 or GEM_4516 or GEM_5016 or GEM_5238 | -
alpha-D-Glucose 6-phosphate ketol-isomerase | beta-D-fructofuranose 6-phosphate(2-) <=> alpha-D-glucose 6-phosphate(2-) | intracellular | 5.3.1.9 | GEM_1510 | -
ATP:alpha-D-glucose 6-phosphotransferase | H(+) + alpha-D-glucose 6-phosphate(2-) + ADP <=> ATP + alpha-D-glucose | intracellular | 2.7.1.1, 2.7.1.2 | GEM_2566 | -
Polyphosphate:D-glucose 6-phosphotransferase | an oligophosphate + alpha-D-glucose <=> an oligophosphate + alpha-D-glucose 6-phosphate(2-) | intracellular | 2.7.1.63 | GEM_2566 | -
ATP:D-fructose 6-phosphotransferase | H(+) + ADP + beta-D-fructofuranose 6-phosphate(2-) <=> beta-D-fructofuranose + ATP | intracellular | 2.7.1.1, 2.7.1.4 | GEM_0467 or GEM_0836 or GEM_1893 | -
D-mannose-6-phosphate aldose-ketose-isomerase | beta-D-fructofuranose 6-phosphate(2-) <=> D-mannopyranose 6-phosphate(2-) | intracellular | 5.3.1.8 | GEM_5713 | -
D-mannose 6-phosphate 1,6-phosphomutase | alpha-D-mannose 1-phosphate(2-) <=> D-mannopyranose 6-phosphate(2-) | intracellular | 5.4.2.8 | GEM_2630 | -
GDP-mannose 4,6-hydro-lyase (GDP-4-dehydro-6-deoxy-D-mannose-forming) | H2O + GDP-4-dehydro-6-deoxy-alpha-D-mannose(2-) <=> GDP-alpha-D-mannose | intracellular | 4.2.1.47 | GEM_2645 or GEM_4793 | -
UDP-glucose 4-epimerase | UDP-D-glucose(2-) <=> UDP-alpha-D-galactose | intracellular | 5.1.3.2 | GEM_2634 or GEM_2639 | -
UDP-N-acetyl-D-glucosamine 2-epimerase | H2O + UDP-N-acetyl-alpha-D-glucosamine(2-) <=> H(+) + UDP + N-acetyl-alpha-D-mannosamine | intracellular | 3.2.1.-, 3.2.1.183, 5.1.3.14 | GEM_2754 or GEM_5019 | -
UDP-4-deoxy-4-formamido-L-arabinose:undecaprenyl-phosphate 4-deoxy-4-formamido-L-arabinosyltransferase | UDP-4-deoxy-4-formamido-beta-L-arabinose + ditrans,octacis-undecaprenyl phosphate <=> 4-deoxy-4-formamido-alpha-L-arabinopyranosyl di-trans,octa-cis-undecaprenyl phosphate + UDP | intracellular | 2.4.2.-, 2.7.8.30, 2.7.8.- | GEM_1564 | -
UDP-N-acetyl-D-glucosamine 2-epimerase | UDP-N-acetyl-alpha-D-glucosamine(2-) <=> UDP-N-acetyl-alpha-D-mannosamine | intracellular | 5.1.3.14 | GEM_2754 or GEM_5019 | -
UDP-N-acetyl-D-mannosamine:NAD+ 1-oxidoreductase | H2O + 2 NAD(+) + UDP-N-acetyl-alpha-D-mannosamine <=> 3 H(+) + 2 NADH(2-) + UDP-N-acetyl-alpha-D-mannosaminouronate | intracellular | 1.1.1.336 | GEM_2753 | -
UDP-glucose:NAD+ 6-oxidoreductase | H2O + UDP-D-glucose(2-) + 2 NAD(+) <=> 3 H(+) + 2 NADH(2-) + UDP-alpha-D-glucuronate(3-) | intracellular | 1.1.1.22 | GEM_2469 or GEM_4928 | -
UDP-N-acetylmuramate:NADP+ oxidoreductase | H(+) + NADH(2-) + UDP-N-acetyl-3-O-(1-carboxylatovinyl)-alpha-D-glucosamine <=> UDP-N-acetyl-alpha-D-muramate + NAD(+) | intracellular | 1.1.1.158 | GEM_0875 | -
UDP-N-acetylmuramate:NADP+ oxidoreductase | H(+) + UDP-N-acetyl-3-O-(1-carboxylatovinyl)-alpha-D-glucosamine + NADPH <=> NADP(+) + UDP-N-acetyl-alpha-D-muramate | intracellular | 1.1.1.158 | GEM_0875 | -
Phosphoenolpyruvate:UDP-N-acetyl-D-glucosamine 1-carboxyvinyl-transferase | UDP-N-acetyl-alpha-D-glucosamine(2-) + phosphoenolpyruvate <=> UDP-N-acetyl-3-O-(1-carboxylatovinyl)-alpha-D-glucosamine + phosphate | intracellular | 2.5.1.7 | GEM_3099 or GEM_4238 | -
chitobiose N-acetylglucosaminohydrolase | N,N'-diacetylchitobiose + H2O <=> 2 N-acetyl-D-glucosamine | intracellular | 3.2.1.52 | GEM_2380 | -
Protein-N(pai)-phosphohistidine:sugar N(pai)-phosphotransferase | 2 H(+) + N-acetyl-D-glucosamine 6-phosphate + Protein histidine <=> N-acetyl-D-glucosamine + Protein N(pi)-phospho-L-histidine | intracellular | 2.7.1.69 | GEM_0619 | -

Genes: GEM_1510, GEM_2630, GEM_2566, GEM_1990, GEM_4786, GEM_2469, GEM_4928, GEM_0467, GEM_0836, GEM_1893, GEM_5713, GEM_2645, GEM_4793, GEM_2634, GEM_2639, GEM_0459, GEM_0617, GEM_4516, GEM_5016, GEM_5238, GEM_0460, GEM_2754, GEM_5019, GEM_0616, GEM_2155, GEM_1564, GEM_2753, GEM_3099, GEM_4238, GEM_0875, GEM_2380, GEM_0619

Subsystem: Amino sugar and nucleotide sugar metabolism